Beta-alanine metabolism in Escherichia coli NE037
Subsystem of AGORA2 Escherichia coli NE037, a genome-scale metabolic model of Escherichia coli NE037, version 2.01. It holds 8 reactions and 17 genes.

reaction | equation | compartment | EC | gene rule | PMID
ABUTD: Aminobutyraldehyde Dehydrogenase | 4-Aminobutanal + H2O + NAD+ → 4-Aminobutanoate + 2 H+ + NADH | cytosol | 1.2.1.-, 1.2.1.19, 1.2.1.3 | (WP_000153502.1 or WP_000048659.1 or WP_000115947.1 or WP_001075665.1 or WP_001301920.1) or (WP_000799956.1 or BE98_RS24535) or BE98_RS12545 | -
ABUTR: 4-Aminobutyraldehyde:nad[c]+ oxidoreductase | 4-Aminobutanal + H2O + NADP+ ⇌ 4-Aminobutanoate + 2 H+ + NADPH | cytosol | 1.2.1.3 | WP_001075665.1 or WP_000115947.1 or WP_001301920.1 or WP_000153502.1 or WP_000048659.1 | -
ASP1DC: Aspartate 1-Decarboxylase | L-aspartate + H+ → beta-alanine + CO2 | cytosol | 4.1.1.11, 4.1.1.15 | 1005484.3.388.peg | -
BAMHH: beta-Alanyl-N(pai)-methyl-L-histidine hydrolase | Anserine + H2O ⇌ 3-Methylhistidine + beta-alanine | cytosol | - | WP_000444585.1 | -
CEBALAOR: N-(D-1-carboxyethyl)-beta-alanine:NAD+ oxidoreductase(beta-alanine-forming) | beta-Alanopine + H2O + NAD+ ⇌ beta-alanine + H+ + NADH + Pyruvate | cytosol | - | BE98_RS01680 or WP_000624372.1 | -
NABALAAH: N-Acetyl-beta-alanine amidohydrolase | H2O + N-Acetyl-beta-alanine ⇌ Acetate + beta-alanine | cytosol | - | WP_001301829.1 or BE98_RS05375 or WP_000271153.1 | -
BACOAAL: beta-Alanyl-CoA cmmonia-lyase | beta-Alanyl-CoA ⇌ H+ + Ammonium + acryloyl-CoA(4-) | cytosol | - | WP_001230094.1 or BE98_RS27845 | -
BAMPPALDOX: Beta-Aminopropion Aldehyde:NAD+ Oxidoreductase | beta-Aminopropion aldehyde + H2O + NAD+ → beta-alanine + 2 H+ + NADH | cytosol | - | (WP_000153502.1 or WP_000048659.1 or WP_000115947.1 or WP_001075665.1 or WP_001301920.1) or BE98_RS12545 | -